ecModel (SysBioChalmers/EnzymeConstrained_humanModels): Pentose phosphate pathway
Organism: Homo sapiens
84 reactions and 23 genes.

reaction | equation | compartment | EC | gene rule | PMID
HMR_8074 | ATP + deoxyribose => 2-deoxy-D-ribose-5-phosphate + ADP + H+ | cytosol | 2.7.1.15 | BABAM2 | -
HMR_4398No1: (No1) | 2-deoxy-D-ribose-5-phosphate [cytosol] + 0.0034014 prot_Q9Y315 [extracellular] => acetaldehyde [cytosol] + GAP [cytosol] | several | - | DERA | -
HMR_4398_REVNo1: (reversible) (No1) | acetaldehyde [cytosol] + GAP [cytosol] + 0.0034014 prot_Q9Y315 [extracellular] => 2-deoxy-D-ribose-5-phosphate [cytosol] | several | - | DERA | -
arm_HMR_4710_REV: (reversible) (arm) | 2-deoxy-D-ribose-5-phosphate => pmet_HMR_4710_REV | cytosol | - | PGM2 or ST20 | -
HMR_4710_REVNo1: (reversible) (No1) | 1.6751e-07 prot_Q96G03 [extracellular] + pmet_HMR_4710_REV [cytosol] => 2-deoxy-D-ribose-1-phosphate [cytosol] | several | - | PGM2 | -
arm_HMR_4710: (arm) | 2-deoxy-D-ribose-1-phosphate => pmet_HMR_4710 | cytosol | - | PGM2 or ST20 | -
HMR_4710No1: (No1) | 1.6751e-07 prot_Q96G03 [extracellular] + pmet_HMR_4710 [cytosol] => 2-deoxy-D-ribose-5-phosphate [cytosol] | several | - | PGM2 | -
HMR_4710No2: (No2) | pmet_HMR_4710 [cytosol] + 1.6751e-07 prot_Q9HBF5 [extracellular] => 2-deoxy-D-ribose-5-phosphate [cytosol] | several | - | ST20 | -
HMR_4710_REVNo2: (reversible) (No2) | 1.6751e-07 prot_Q9HBF5 [extracellular] + pmet_HMR_4710_REV [cytosol] => 2-deoxy-D-ribose-1-phosphate [cytosol] | several | - | ST20 | -
HMR_4565No1: (No1) | GAP [cytosol] + sedoheptulose-7-phosphate [cytosol] + 1.443e-05 prot_P37837 [extracellular] => erythrose-4-phosphate [cytosol] + fructose-6-phosphate [cytosol] | several | - | TALDO1 | -
HMR_4404No1: (No1) | D-xylulose-5-phosphate [cytosol] + erythrose-4-phosphate [cytosol] + 1.1933e-05 prot_P29401 [extracellular] => fructose-6-phosphate [cytosol] + GAP [cytosol] | several | - | TKT | -
HMR_4404_REVNo1: (reversible) (No1) | fructose-6-phosphate [cytosol] + GAP [cytosol] + 1.1933e-05 prot_P29401 [extracellular] => D-xylulose-5-phosphate [cytosol] + erythrose-4-phosphate [cytosol] | several | - | TKT | -
HMR_4477No1: (No1) | D-xylulose-5-phosphate [cytosol] + 3.9124e-08 prot_Q96AT9 [extracellular] => ribulose-5-phosphate [cytosol] | several | - | RPE | -
RPEcNo1: Ribulose 5-Phosphate 3-Epimerase (No1) | 2 ribulose-5-phosphate [cytosol] + 3.9124e-08 prot_Q96AT9 [extracellular] => 2 D-xylulose-5-phosphate [cytosol] | several | - | RPE | -
HMR_4501No1: (No1) | D-xylulose-5-phosphate [cytosol] + ribose-5-phosphate [cytosol] + 1.1933e-05 prot_P29401 [extracellular] => GAP [cytosol] + sedoheptulose-7-phosphate [cytosol] | several | - | TKT | -
HMR_4501_REVNo1: (reversible) (No1) | GAP [cytosol] + sedoheptulose-7-phosphate [cytosol] + 1.1933e-05 prot_P29401 [extracellular] => D-xylulose-5-phosphate [cytosol] + ribose-5-phosphate [cytosol] | several | - | TKT | -
RPEc_REVNo1: Ribulose 5-Phosphate 3-Epimerase (reversible) (No1) | 2 D-xylulose-5-phosphate [cytosol] + 3.9124e-08 prot_Q96AT9 [extracellular] => 2 ribulose-5-phosphate [cytosol] | several | - | RPE | -
HMR_4352_REVNo1: (reversible) (No1) | ribulose-5-phosphate [cytosol] + 8.0749e-08 prot_P49247 [extracellular] => ribose-5-phosphate [cytosol] | several | - | RPIA | -
HMR_4350 | ADP + H+ + ribose-5-phosphate => ATP + ribose | cytosol | 2.7.1.15 | BABAM2 | -
HMR_4350_REV: (reversible) | ATP + ribose => ADP + H+ + ribose-5-phosphate | cytosol | 2.7.1.15 | BABAM2 | -
arm_HMR_4052: (arm) | ATP + ribose-5-phosphate => pmet_HMR_4052 | cytosol | - | PRPS2 or PRPS1 | -
HMR_4052No1: (No1) | pmet_HMR_4052 [cytosol] + 0.00042088 prot_P11908 [extracellular] => AMP [cytosol] + H+ [cytosol] + PRPP [cytosol] | several | - | PRPS2 | -
HMR_4052No2: (No2) | pmet_HMR_4052 [cytosol] + 0.00042088 prot_P60891 [extracellular] => AMP [cytosol] + H+ [cytosol] + PRPP [cytosol] | several | - | PRPS1 | -
HMR_4352No1: (No1) | ribose-5-phosphate [cytosol] + 8.0749e-08 prot_P49247 [extracellular] => ribulose-5-phosphate [cytosol] | several | - | RPIA | -
HMR_4477_REVNo1: (reversible) (No1) | ribulose-5-phosphate [cytosol] + 3.9124e-08 prot_Q96AT9 [extracellular] => D-xylulose-5-phosphate [cytosol] | several | - | RPE | -
arm_HMR_4354_REV: (reversible) (arm) | ribose-5-phosphate => pmet_HMR_4354_REV | cytosol | - | PGM1 or PGM2 | -
HMR_4354_REVNo1: (reversible) (No1) | 1.6751e-07 prot_P36871 [extracellular] + pmet_HMR_4354_REV [cytosol] => ribose-1-phosphate [cytosol] | several | - | PGM1 | -
arm_HMR_4354: (arm) | ribose-1-phosphate => pmet_HMR_4354 | cytosol | - | PGM1 or PGM2 | -
HMR_4354No1: (No1) | 1.6751e-07 prot_P36871 [extracellular] + pmet_HMR_4354 [cytosol] => ribose-5-phosphate [cytosol] | several | - | PGM1 | -
HMR_4354No2: (No2) | 1.6751e-07 prot_Q96G03 [extracellular] + pmet_HMR_4354 [cytosol] => ribose-5-phosphate [cytosol] | several | - | PGM2 | -
HMR_4354_REVNo2: (reversible) (No2) | 1.6751e-07 prot_Q96G03 [extracellular] + pmet_HMR_4354_REV [cytosol] => ribose-1-phosphate [cytosol] | several | - | PGM2 | -
arm_HMR_4841: (arm) | H+ + NADH + ribose => pmet_HMR_4841 | cytosol | - | ALDH3B1 or ALDH3A1 or ALDH1A3 | -
HMR_4841No1: (No1) | 5.2411e-06 prot_P43353 [extracellular] + pmet_HMR_4841 [cytosol] => NAD+ [cytosol] + ribitol [cytosol] | several | - | ALDH3B1 | -
arm_HMR_4841_REV: (reversible) (arm) | NAD+ + ribitol => pmet_HMR_4841_REV | cytosol | - | ALDH3B1 or ALDH3A1 or ALDH1A3 | -
HMR_4841_REVNo1: (reversible) (No1) | 6.132e-06 prot_P43353 [extracellular] + pmet_HMR_4841_REV [cytosol] => H+ [cytosol] + NADH [cytosol] + ribose [cytosol] | several | - | ALDH3B1 | -
HMR_4841_REVNo2: (reversible) (No2) | 6.132e-06 prot_P30838 [extracellular] + pmet_HMR_4841_REV [cytosol] => H+ [cytosol] + NADH [cytosol] + ribose [cytosol] | several | - | ALDH3A1 | -
HMR_4841_REVNo3: (reversible) (No3) | 6.132e-06 prot_P47895 [extracellular] + pmet_HMR_4841_REV [cytosol] => H+ [cytosol] + NADH [cytosol] + ribose [cytosol] | several | - | ALDH1A3 | -
HMR_4841No2: (No2) | 5.2411e-06 prot_P30838 [extracellular] + pmet_HMR_4841 [cytosol] => NAD+ [cytosol] + ribitol [cytosol] | several | - | ALDH3A1 | -
HMR_4841No3: (No3) | 5.2411e-06 prot_P47895 [extracellular] + pmet_HMR_4841 [cytosol] => NAD+ [cytosol] + ribitol [cytosol] | several | - | ALDH1A3 | -
arm_HMR_4567_REV: (reversible) (arm) | ATP + sedoheptulose-7-phosphate => pmet_HMR_4567_REV | cytosol | - | PFKP or PFKL or PFKM | -
HMR_4567_REVNo1: (reversible) (No1) | 7.7809e-07 prot_Q01813 [extracellular] + pmet_HMR_4567_REV [cytosol] => ADP [cytosol] + H+ [cytosol] + sedoheptulose-1,7-bisphosphate [cytosol] | several | - | PFKP | -
arm_HMR_4567: (arm) | ADP + H+ + sedoheptulose-1,7-bisphosphate => pmet_HMR_4567 | cytosol | - | PFKP or PFKL or PFKM | -
HMR_4567No1: (No1) | 7.7809e-07 prot_Q01813 [extracellular] + pmet_HMR_4567 [cytosol] => ATP [cytosol] + sedoheptulose-7-phosphate [cytosol] | several | - | PFKP | -
arm_HMR_4568_REV: (reversible) (arm) | sedoheptulose-7-phosphate + UTP => pmet_HMR_4568_REV | cytosol | - | PFKP or PFKL or PFKM | -
HMR_4568_REVNo1: (reversible) (No1) | 7.7809e-07 prot_Q01813 [extracellular] + pmet_HMR_4568_REV [cytosol] => H+ [cytosol] + sedoheptulose-1,7-bisphosphate [cytosol] + UDP [cytosol] | several | - | PFKP | -
arm_HMR_4568: (arm) | H+ + sedoheptulose-1,7-bisphosphate + UDP => pmet_HMR_4568 | cytosol | - | PFKP or PFKL or PFKM | -
HMR_4568No1: (No1) | 7.7809e-07 prot_Q01813 [extracellular] + pmet_HMR_4568 [cytosol] => sedoheptulose-7-phosphate [cytosol] + UTP [cytosol] | several | - | PFKP | -
HMR_4568No2: (No2) | 7.7809e-07 prot_P17858 [extracellular] + pmet_HMR_4568 [cytosol] => sedoheptulose-7-phosphate [cytosol] + UTP [cytosol] | several | - | PFKL | -
HMR_4568No3: (No3) | 7.7809e-07 prot_P08237 [extracellular] + pmet_HMR_4568 [cytosol] => sedoheptulose-7-phosphate [cytosol] + UTP [cytosol] | several | - | PFKM | -
HMR_4568_REVNo2: (reversible) (No2) | 7.7809e-07 prot_P17858 [extracellular] + pmet_HMR_4568_REV [cytosol] => H+ [cytosol] + sedoheptulose-1,7-bisphosphate [cytosol] + UDP [cytosol] | several | - | PFKL | -
HMR_4568_REVNo3: (reversible) (No3) | 7.7809e-07 prot_P08237 [extracellular] + pmet_HMR_4568_REV [cytosol] => H+ [cytosol] + sedoheptulose-1,7-bisphosphate [cytosol] + UDP [cytosol] | several | - | PFKM | -
HMR_4567No2: (No2) | 7.7809e-07 prot_P17858 [extracellular] + pmet_HMR_4567 [cytosol] => ATP [cytosol] + sedoheptulose-7-phosphate [cytosol] | several | - | PFKL | -
HMR_4567No3: (No3) | 7.7809e-07 prot_P08237 [extracellular] + pmet_HMR_4567 [cytosol] => ATP [cytosol] + sedoheptulose-7-phosphate [cytosol] | several | - | PFKM | -
HMR_4567_REVNo2: (reversible) (No2) | 7.7809e-07 prot_P17858 [extracellular] + pmet_HMR_4567_REV [cytosol] => ADP [cytosol] + H+ [cytosol] + sedoheptulose-1,7-bisphosphate [cytosol] | several | - | PFKL | -
HMR_4567_REVNo3: (reversible) (No3) | 7.7809e-07 prot_P08237 [extracellular] + pmet_HMR_4567_REV [cytosol] => ADP [cytosol] + H+ [cytosol] + sedoheptulose-1,7-bisphosphate [cytosol] | several | - | PFKM | -
HMR_4565_REVNo1: (reversible) (No1) | erythrose-4-phosphate [cytosol] + fructose-6-phosphate [cytosol] + 1.443e-05 prot_P37837 [extracellular] => GAP [cytosol] + sedoheptulose-7-phosphate [cytosol] | several | - | TALDO1 | -
HMR_4304No1: (No1) | glucose-6-phosphate [endoplasmic reticulum] + NADP+ [endoplasmic reticulum] + 1.1067e-06 prot_P11413 [extracellular] => glucono-1,5-lactone-6-phosphate [endoplasmic reticulum] + H+ [endoplasmic reticulum] + NADPH [endoplasmic reticulum] | several | - | G6PD | -
arm_HMR_4623: (arm) | glucono-1,5-lactone-6-phosphate + H2O => pmet_HMR_4623 | endoplasmic reticulum | - | H6PD or PGLS | -
HMR_4623No1: (No1) | pmet_HMR_4623 [endoplasmic reticulum] + 1.8181e-07 prot_O95479 [extracellular] => 6-phospho-D-gluconate [endoplasmic reticulum] + H+ [endoplasmic reticulum] | several | - | H6PD | -
HMR_4473No1: (No1) | 6-phospho-D-gluconate [endoplasmic reticulum] + NADP+ [endoplasmic reticulum] + 3.8052e-06 prot_P52209 [extracellular] => CO2 [endoplasmic reticulum] + NADPH [endoplasmic reticulum] + ribulose-5-phosphate [endoplasmic reticulum] | several | - | PGD | -
HMR_4351_REVNo1: (reversible) (No1) | ribulose-5-phosphate [endoplasmic reticulum] + 8.0749e-08 prot_P49247 [extracellular] => ribose-5-phosphate [endoplasmic reticulum] | several | - | RPIA | -
HMR_4351No1: (No1) | ribose-5-phosphate [endoplasmic reticulum] + 8.0749e-08 prot_P49247 [extracellular] => ribulose-5-phosphate [endoplasmic reticulum] | several | - | RPIA | -
HMR_4623No2: (No2) | pmet_HMR_4623 [endoplasmic reticulum] + 1.8181e-07 prot_O95336 [extracellular] => 6-phospho-D-gluconate [endoplasmic reticulum] + H+ [endoplasmic reticulum] | several | - | PGLS | -
arm_HMR_8653: (arm) | glucono-1,5-lactone-6-phosphate + H+ + NADH => pmet_HMR_8653 | endoplasmic reticulum | - | H6PD or PGLS | -
HMR_8653No1: (No1) | 1.8181e-07 prot_O95479 [extracellular] + pmet_HMR_8653 [endoplasmic reticulum] => glucose-6-phosphate [endoplasmic reticulum] + NAD+ [endoplasmic reticulum] | several | - | H6PD | -
arm_HMR_8653_REV: (reversible) (arm) | glucose-6-phosphate + NAD+ => pmet_HMR_8653_REV | endoplasmic reticulum | - | H6PD or PGLS | -
HMR_8653_REVNo1: (reversible) (No1) | 5.3316e-10 prot_O95479 [extracellular] + pmet_HMR_8653_REV [endoplasmic reticulum] => glucono-1,5-lactone-6-phosphate [endoplasmic reticulum] + H+ [endoplasmic reticulum] + NADH [endoplasmic reticulum] | several | - | H6PD | -
HMR_8653_REVNo2: (reversible) (No2) | 1.8181e-07 prot_O95336 [extracellular] + pmet_HMR_8653_REV [endoplasmic reticulum] => glucono-1,5-lactone-6-phosphate [endoplasmic reticulum] + H+ [endoplasmic reticulum] + NADH [endoplasmic reticulum] | several | - | PGLS | -
HMR_8653No2: (No2) | 1.8181e-07 prot_O95336 [extracellular] + pmet_HMR_8653 [endoplasmic reticulum] => glucose-6-phosphate [endoplasmic reticulum] + NAD+ [endoplasmic reticulum] | several | - | PGLS | -
HMR_4306No1: (No1) | glucono-1,5-lactone-6-phosphate [cytosol] + H+ [cytosol] + NADPH [cytosol] + 4.8648e-07 prot_P11413 [extracellular] => glucose-6-phosphate [cytosol] + NADP+ [cytosol] | several | - | G6PD | -
G6PDH2cNo1: Glucose 6-Phosphate Dehydrogenase (No1) | 3 glucose-6-phosphate [cytosol] + 3 NADP+ [cytosol] + 3.3201e-06 prot_P11413 [extracellular] => 3 glucono-1,5-lactone-6-phosphate [cytosol] + 3 H+ [cytosol] + 3 NADPH [cytosol] | several | - | G6PD | -
arm_HMR_4625: (arm) | glucono-1,5-lactone-6-phosphate + H2O => pmet_HMR_4625 | cytosol | - | H6PD or PGLS | -
HMR_4625No1: (No1) | 1.8181e-07 prot_O95479 [extracellular] + pmet_HMR_4625 [cytosol] => 6-phospho-D-gluconate [cytosol] + H+ [cytosol] | several | - | H6PD | -
HMR_4474No1: (No1) | 6-phospho-D-gluconate [cytosol] + NADP+ [cytosol] + 3.8052e-06 prot_P52209 [extracellular] => CO2 [cytosol] + NADPH [cytosol] + ribulose-5-phosphate [cytosol] | several | - | PGD | -
arm_HMR_4476: (arm) | 6-phospho-D-gluconate + ADP + H+ => pmet_HMR_4476 | cytosol | - | SAT1 or SAT2 | -
HMR_4476No1: (No1) | pmet_HMR_4476 [cytosol] + 4.9383e-06 prot_P21673 [extracellular] => ATP [cytosol] + D-gluconic acid [cytosol] | several | - | SAT1 | -
arm_HMR_4476_REV: (reversible) (arm) | ATP + D-gluconic acid => pmet_HMR_4476_REV | cytosol | - | SAT1 or SAT2 | -
HMR_4476_REVNo1: (reversible) (No1) | 4.9383e-06 prot_P21673 [extracellular] + pmet_HMR_4476_REV [cytosol] => 6-phospho-D-gluconate [cytosol] + ADP [cytosol] + H+ [cytosol] | several | - | SAT1 | -
GNDcNo1: Phosphogluconate Dehydrogenase (No1) | 3 6-phospho-D-gluconate [cytosol] + 3 NADP+ [cytosol] + 1.1416e-05 prot_P52209 [extracellular] => 3 CO2 [cytosol] + 3 NADPH [cytosol] + 3 ribulose-5-phosphate [cytosol] | several | - | PGD | -
HMR_4476_REVNo2: (reversible) (No2) | 4.9383e-06 prot_Q96F10 [extracellular] + pmet_HMR_4476_REV [cytosol] => 6-phospho-D-gluconate [cytosol] + ADP [cytosol] + H+ [cytosol] | several | - | SAT2 | -
HMR_4476No2: (No2) | pmet_HMR_4476 [cytosol] + 4.9383e-06 prot_Q96F10 [extracellular] => ATP [cytosol] + D-gluconic acid [cytosol] | several | - | SAT2 | -
HMR_4625No2: (No2) | 1.8181e-07 prot_O95336 [extracellular] + pmet_HMR_4625 [cytosol] => 6-phospho-D-gluconate [cytosol] + H+ [cytosol] | several | - | PGLS | -
PGLcNo1: 6-Phosphogluconolactonase (No1) | 3 glucono-1,5-lactone-6-phosphate [cytosol] + 3 H2O [cytosol] + 1.8181e-07 prot_O95336 [extracellular] => 3 6-phospho-D-gluconate [cytosol] + 3 H+ [cytosol] | several | - | PGLS | -
HMR_4306_REVNo1: (reversible) (No1) | glucose-6-phosphate [cytosol] + NADP+ [cytosol] + 1.1067e-06 prot_P11413 [extracellular] => glucono-1,5-lactone-6-phosphate [cytosol] + H+ [cytosol] + NADPH [cytosol] | several | - | G6PD | -